Organism: Bacteroides fragilis
Category: Metabolite Pathway / Metabolic
Propagated by homology from SMP0653495

## Description
The metabolism of 1-Acyl-sn-glycero-3-phosphoethanolamine compounds represents a tightly coordinated sequence of biosynthetic and degradative processes that connect lipid metabolism with central carbon pathways such as glycolysis. The pathway typically begins with the formation of glycerol 3-phosphate, generated through the NADPH-dependent reduction of dihydroxyacetone phosphate (DHAP) by glycerol-3-phosphate dehydrogenase, linking the lipid pathway to glycolytic intermediates. This glycerol 3-phosphate then serves as a foundational scaffold for phospholipid biosynthesis. In the first acylation step, glycerol-3-phosphate acyltransferase transfers an acyl group from a corresponding acyl-CoA (such as lauroyl-, myristoyl-, or palmitoyl-CoA) to the sn-1 position, producing a lysophosphatidic acid (LysoPA) species. A second acyl chain, typically unsaturated, is added at the sn-2 position by 1-acylglycerol-3-phosphate O-acyltransferase, forming a fully acylated phosphatidic acid (PA). This PA is then activated by CDP-diglyceride synthetase using cytidine triphosphate (CTP) to yield CDP-diacylglycerol (CDP-DG), a key intermediate in the biosynthesis of phospholipids. Through the action of phosphatidylserine synthase, L-serine is incorporated to form phosphatidylserine (PS), which is subsequently decarboxylated by phosphatidylserine decarboxylase to produce phosphatidylethanolamine (PE). This PE can then undergo N-acylation of its ethanolamine headgroup, catalyzed by phospholipase A1, which transfers an additional acyl group (often saturated) from an acyl-CoA to form 1-Acyl-sn-glycero-3-phosphoethanolamine (N-acyl-PE). At this point, the N-acyl-PE molecule may function as a membrane-associated signaling or structural lipid. However, it can also be routed back into central metabolism. Glycerophosphoryl diester phosphodiesterase hydrolyzes the compound to yield 1-acyl-sn-glycerol 3-phosphate, ethanolamine, and a proton. The liberated ethanolamine is further catabolized by ethanolamine ammonia-lyase, which converts it into acetaldehyde and ammonia. Acetaldehyde is then oxidized by acetaldehyde dehydrogenase in the presence of NAD⁺ and Coenzyme A to form acetyl-CoA, a core metabolic intermediate that feeds directly into the TCA cycle or glycolysis via the acetyl-CoA.

Pathway: 1-Acyl-sn-glycero-3-phosphoglycerol (N-C14:0) metabolism (SMP0678888)